Arginine and proline metabolism in Salmonella enterica subsp enterica serovar Enteritidis str 22510 1
Subsystem of AGORA2 Salmonella enterica subsp enterica serovar Enteritidis str 22510 1, a genome-scale metabolic model of Salmonella enterica subsp enterica serovar Enteritidis str 22510 1, version 2.01. It holds 33 reactions and 31 genes.

reaction | equation | compartment | EC | gene rule | PMID
5DOAN: 5-deoxyadenosine nuclosidase | 5-Deoxyadenosine + H2O → 5-deoxyribose + Adenine | cytosol | - | - | -
ACOTA: acetylornithine transaminase | N(2)-acetyl-L-ornithine + 2-Oxoglutarate ⇌ 2-acetamido-5-oxopentanoate + L-glutamate | cytosol | 2.6.1.11 | 926037.3.4107_7.peg | -
GLU5K: glutamate 5-kinase | ATP + L-glutamate → ADP + L-Glutamate 5-phosphate | cytosol | 2.7.2.11 | 926037.3.1415.peg | -
G5SDr: Glutamate-5-semialdehyde dehydrogenase, reversible | L-Glutamate 5-phosphate + H+ + NADPH ⇌ L-Glutamate 5-semialdehyde + NADP+ + phosphate | cytosol | 1.2.1.41 | 926037.3.1416.peg | -
ORNTAC: ornithine transacetylase | N(2)-acetyl-L-ornithine + L-glutamate ⇌ N-acetyl-L-glutamate(2-) + Ornithine | cytosol | 2.3.1.35 | 926037.3.4108.peg | -
ACGK: acetylglutamate kinase | N-acetyl-L-glutamate(2-) + ATP → N-acetyl-L-gamma-glutamyl phosphate(3-) + ADP | cytosol | 2.7.2.8 | SEEE5101_RS43105 | -
ADMDC: Adenosylmethionine Decarboxylase | S-Adenosyl-L-methionine + H+ → S-Adenosylmethioninamine + CO2 | cytosol | 4.1.1.50 | SEEE5101_RS33595 | -
ALPHNH: allophanate hydrolase | Allophanate + H2O + 3 H+ → 2 CO2 + 2 Ammonium | cytosol | 3.5.1.54 | SEEE5101_RS43870 and unknown gene | -
AMID: amidase | 4-Guanidinobutanamide + H2O → 4-Guanidinobutanoate + Ammonium | cytosol | 3.5.1.4 | SEEE5101_RS30415 or SEEE5101_RS31965 | -
AMID2: amidase | H2O + 2-Phenylacetamide → Ammonium + phenylacetate | cytosol | 3.5.1.4 | SEEE5101_RS31965 or SEEE5101_RS30415 | -
AMID4: amidase | Acetamide + H2O → Acetate + Ammonium | cytosol | 3.5.1.4 | SEEE5101_RS30415 or SEEE5101_RS31965 | -
AMID5: amidase | Acrylamide + H2O → acrylate + Ammonium | cytosol | 3.5.1.4 | SEEE5101_RS31965 or SEEE5101_RS30415 | -
ARGDA: Arginine deiminase | L-arginine + H2O → L-citrulline + Ammonium | cytosol | 3.5.3.6 | SEEE5101_RS39220 | -
ARGDC: arginine decarboxylase | L-arginine + H+ → agmatinium(2+) + CO2 | cytosol | 4.1.1.19 | SEEE5101_RS38495 or SEEE5101_RS45215 | -
AGMT: agmatinase | agmatinium(2+) + H2O → Putrescine + Urea | cytosol | 3.5.3.11 | SEEE5101_RS45175 | -
PTRCTA: Putrescine Transaminase | 2-Oxoglutarate + Putrescine → 4-Aminobutanal + L-glutamate | cytosol | 2.6.1.29 | SEEE5101_RS45865 | -
AST: Arginine succinyltransferase | L-arginine + Succinyl-CoA → CoA + H+ + N2-Succinyl-L-arginine | cytosol | 2.3.1.109 | SEEE5101_RS34900 | -
SADH: Succinylarginine dihydrolase | 2 H2O + 2 H+ + N2-Succinyl-L-arginine → CO2 + 2 Ammonium + N2-Succinyl-L-ornithine | cytosol | 2.6.1.69 | SEEE5101_RS34910 | -
SOTA: Succinylornithine transaminase | 2-Oxoglutarate + N2-Succinyl-L-ornithine → L-glutamate + N2-Succinyl-L-glutamate 5-semialdehyde | cytosol | 2.6.1.81 | SEEE5101_RS34895 | -
SGSAD: Succinylglutamic semialdehyde dehydrogenase | H2O + NAD+ + N2-Succinyl-L-glutamate 5-semialdehyde → 2 H+ + NADH + N2-Succinyl-L-glutamate | cytosol | 1.2.1.71 | SEEE5101_RS34905 | -
SGDS: Succinylglutamate desuccinylase | H2O + N2-Succinyl-L-glutamate → L-glutamate + Succinate | cytosol | 3.5.1.96 | SEEE5101_RS34915 | -
CBMKr: Carbamate kinase | ATP + CO2 + Ammonium ⇌ ADP + Carbamoyl phosphate + 2 H+ | cytosol | 2.7.2.2 | SEEE5101_RS39215 or SEEE5101_RS31520 | -
EHGLAT: L-Erythro-4-Hydroxyglutamate:2-Oxoglutarate Aminotransferase | 2-Oxoglutarate + erythro-4-hydroxy-L-glutamate(1-) → 4-hydroxy-2-oxoglutarate(2-) + L-glutamate | cytosol | 2.6.1.1 | SEEE5101_RS43190 or SEEE5101_RS29615 | -
DDPGA: 2-dehydro-3-deoxy-phosphogluconate aldolase | 4-hydroxy-2-oxoglutarate(2-) ⇌ glyoxylate + Pyruvate | cytosol | 4.1.2.14 | (SEEE5101_RS39125 or SEEE5101_RS32895 or SEEE5101_RS40595) and SEEE5101_RS32895 | -
MTAN: methylthioadenosine nucleosidase | 5-Methylthioadenosine + H2O → 5-Methylthio-D-ribose + Adenine | cytosol | 3.2.2.16 | SEEE5101_RS33805 and SEEE5101_RS33805 | -
P5CRyr: L-ProlineNADP+ 5-oxidoreductase | NADP+ + L-proline ⇌ 1-Pyrroline-5-carboxylate + 2 H+ + NADPH | cytosol | 1.5.1.2 | SEEE5101_RS30805 | -
PRO1x: L-ProlineNAD+ 5-Oxidoreductase | NAD+ + L-proline → 1-Pyrroline-5-carboxylate + 2 H+ + NADH | cytosol | 1.5.1.2, 1.5.99.8 | SEEE5101_RS30805 | -
PROD2: Proline Dehydrogenase | FAD + L-proline → 1-Pyrroline-5-carboxylate + FADH2 + H+ | cytosol | 1.5.-.-, 1.5.99.8 | SEEE5101_RS29215 | -
PROD3: Proline dehydrogenase (trans-4-Hydroxy-L-proline) | trans-4-hydroxy-L-proline + FAD ⇌ L-1-Pyrroline-3-hydroxy-5-carboxylate + FADH2 + H+ | cytosol | 1.5.99.8 | SEEE5101_RS29215 | -
GSPMDA: Glutathionylspermidine amidase | Glutathionylspermidine + H2O → Reduced glutathione + Spermidine | cytosol | 3.5.1.78 | SEEE5101_RS45470 | -
GSPMDS: Glutathionylspermidine synthetase | ATP + Reduced glutathione + Spermidine → ADP + Glutathionylspermidine + H+ + phosphate | cytosol | 6.3.1.8 | SEEE5101_RS45470 | -
SPMDAT1: Spermidine acetyltransferase | Acetyl-CoA + Spermidine → N(1)-acetylspermidinium(2+) + CoA + H+ | cytosol | 2.3.1.57 | SEEE5101_RS35850 | -
SPMDAT2: Spermidine acetyltransferase (N8) | Acetyl-CoA + Spermidine → CoA + H+ + N(8)-acetylspermidinium(2+) | cytosol | 2.3.1.57, 2.6.1.29 | SEEE5101_RS35850 | -